# Sulfur relay system - Enterobacter sp. DSM 30060
KEGG pathway ens04122
Organism: Enterobacter sp. DSM 30060 (Prokaryotes > Bacteria > Enterobacteria > Enterobacter)
Projected from a reference pathway through KEGG orthologs, so not all of it need apply to this organism.
Class: Genetic Information Processing > Folding, sorting and degradation

Ubiquitin and ubiquitin-like proteins (Ubls) are signalling messengers that control many cellular functions, such as cell proliferation, apoptosis, and DNA repair. It is suggested that Ub-protein modification evolved from prokaryotic sulfurtransfer systems. Molybdenum cofactor (Moco) and thiamin are sulfur-containing cofactors whose biosynthesis includes a key sulfur transfer step that uses unique sulfur carrier proteins, MoaD and ThiS. Ubiquitin, MoaD, and ThiS are all structurally related proteins whose C-termini are activated through adenylation by homologous E1-like enzymes. s2T biosynthesis may share similar chemistry with Moco and thiamin synthesis. In Saccharomyces cerevisiae, Urm1 and Uba4 function as part of a ubl protein conjugation system, though they have sequence homology to bacterial sulfur-transfer enzymes and the ability to function in sulfur transfer.

Interactions and regulation (reference wiring, genes placed by orthology)
- Key: -> activation, -| inhibition, => induced expression, =| repressed expression, --- binding, -+- dissociation, ..> indirect effect, -/- lost interaction, ... state change.
- iscS -> sseA
- iscS -> tusA
- tusA -> tusD
- tusD -> tusC; tusE
- tusE -> mnmA (binding/association)
- moaD --- moeB
- moaD -> moaE
- HWQ15_17120 [ynjE] is linked to iscS (relation type not given)
- iscS -> moeB
- tusB -> tusC
- iscS -> thiI
- thiI --- thiF
- thiS -> thiF

Genes
- iscS (HWQ15_02130): cysteine desulfurase [K04487; EC 2.8.1.7]
- sseA (HWQ15_02080): 3-mercaptopyruvate sulfurtransferase [K01011; EC 2.8.1.1, 2.8.1.2]
- tusA (HWQ15_06610): sulfurtransferase TusA [K04085; EC 2.8.1.-]
- tusB (HWQ15_06030): sulfurtransferase complex subunit TusB [K07237]
- tusC (HWQ15_06035): sulfurtransferase complex subunit TusC [K07236]
- tusD (HWQ15_06040): sulfurtransferase complex subunit TusD [K07235; EC 2.8.1.-]
- [EC:2.8.1.-]
- tusE (HWQ15_16195): sulfurtransferase TusE [K11179; EC 2.8.1.-]
- mnmA (HWQ15_16920): tRNA 2-thiouridine(34) synthase MnmA [K00566; EC 2.8.1.13]
- moaE (HWQ15_15170): molybdopterin synthase catalytic subunit MoaE [K03635; EC 2.8.1.12]
- moaA (HWQ15_15150): GTP 3',8-cyclase MoaA [K03639; EC 4.1.99.22]
- moaD (HWQ15_15165): molybdopterin synthase sulfur carrier subunit [K03636]
- HWQ15_17120: sulfurtransferase [K21028; EC 2.8.1.11]
- moeB (HWQ15_15425): molybdopterin-synthase adenylyltransferase MoeB [K21029; EC 2.7.7.80]
- moaC (HWQ15_15160): cyclic pyranopterin monophosphate synthase MoaC [K03637; EC 4.6.1.17]
- mog (HWQ15_11780): molybdopterin adenylyltransferase [K03831; EC 2.7.7.75]
- moaB (HWQ15_15155): molybdenum cofactor biosynthesis protein [K03638; EC 2.7.7.75]
- thiI (HWQ15_13380): tRNA 4-thiouridine(8) synthase ThiI [K03151; EC 2.8.1.4]
- thiS (HWQ15_09615): sulfur carrier protein ThiS [K03154]
- thiF (HWQ15_09620): thiazole biosynthesis adenylyltransferase ThiF [K03148; EC 2.7.7.73]
